Cardiolipin Biosynthesis CL(16:0/22:5(7Z,10Z,13Z,16Z,19Z)/22:5(4Z,7Z,10Z,13Z,16Z)/16:1(9Z)) (SMP0092898, PW093919)

Organism: Rattus norvegicus
Category: Metabolic

Reactions and transport:
1. NADH + Dihydroxyacetone phosphate + Hydrogen Ion => NAD + Glycerol 3-phosphate; catalyst: Glycerol-3-phosphate dehydrogenase [NAD(+)], cytoplasmic (Gpd1l)
2. Palmityl-CoA + Glycerol 3-phosphate => Coenzyme A + LPA(16:0/0:0); catalyst: Glycerol-3-phosphate acyltransferase 2, mitochondrial (Gpat2)
3. Clupanodonoyl-CoA + LPA(16:0/0:0) => Coenzyme A + PA(16:0/22:5(7Z,10Z,13Z,16Z,19Z)); catalyst: 1-acylglycerol-3-phosphate O-acyltransferase 1
4. Transport: PA(16:0/22:5(7Z,10Z,13Z,16Z,19Z)) [Mitochondrial Outer Membrane] => PA(16:0/22:5(7Z,10Z,13Z,16Z,19Z)) [Mitochondrial Inner Membrane]
5. PA(16:0/22:5(7Z,10Z,13Z,16Z,19Z)) + Cytidine triphosphate => CDP-DG(16:0/22:5(7Z,10Z,13Z,16Z,19Z)) + Pyrophosphate; catalyst: Phosphatidate cytidylyltransferase (Cds2); EC 2.7.7.41
6. CDP-DG(16:0/22:5(7Z,10Z,13Z,16Z,19Z)) + Glycerol 3-phosphate => Cytidine monophosphate + PGP(16:0/22:5(7Z,10Z,13Z,16Z,19Z)); catalyst: CDP-diacylglycerol--glycerol-3-phosphate 3-phosphatidyltransferase (Pgs1); EC 2.7.8.5
7. Water + PGP(16:0/22:5(7Z,10Z,13Z,16Z,19Z)) => PG(16:0/22:5(7Z,10Z,13Z,16Z,19Z)) + Phosphate; catalyst: Phosphatidylglycerophosphatase and protein-tyrosine phosphatase 1 (Ptpmt1)
8. CDP-DG(22:5(4Z,7Z,10Z,13Z,16Z)/16:1(9Z)) + PG(16:0/22:5(7Z,10Z,13Z,16Z,19Z)) => Cytidine monophosphate + CL(16:0/22:5(7Z,10Z,13Z,16Z,19Z)/22:5(4Z,7Z,10Z,13Z,16Z)/16:1(9Z)); catalyst: Cardiolipin synthase (CMP-forming) (Crls1)

Linked pathways:
Glycolysis via Dihydroxyacetone phosphate

Proteins:
Phosphatidate cytidylyltransferase (Cds2, G3V8W2); Phosphatidylglycerophosphatase and protein-tyrosine phosphatase 1 (Ptpmt1, G3V7B6); CDP-diacylglycerol--glycerol-3-phosphate 3-phosphatidyltransferase (Pgs1, D4A5W8); Cardiolipin synthase (CMP-forming) (Crls1, Q5U2V5); Glycerol-3-phosphate dehydrogenase [NAD(+)] (Gpd1l, D3ZAP9); Glycerol-3-phosphate acyltransferase 2, mitochondrial (Gpat2, D3ZI76); 1-acylglycerol-3-phosphate O-acyltransferase 1

Metabolites:
CDP-DG(16:0/22:5(7Z,10Z,13Z,16Z,19Z)); CDP-DG(22:5(4Z,7Z,10Z,13Z,16Z)/16:1(9Z)); CL(16:0/22:5(7Z,10Z,13Z,16Z,19Z)/22:5(4Z,7Z,10Z,13Z,16Z)/16:1(9Z)); Clupanodonoyl-CoA; Coenzyme A; Cytidine monophosphate; Cytidine triphosphate; Dihydroxyacetone phosphate; Glycerol 3-phosphate; Hydrogen Ion; LPA(16:0/0:0); NAD; NADH; PA(16:0/22:5(7Z,10Z,13Z,16Z,19Z)); PG(16:0/22:5(7Z,10Z,13Z,16Z,19Z)); PGP(16:0/22:5(7Z,10Z,13Z,16Z,19Z)); Palmityl-CoA; Phosphate; Pyrophosphate; Water

Summary:
Cardiolipin (CL) is an important component of the inner mitochondrial membrane where it constitutes about 20% of the total lipid composition. It is essential for the optimal function of numerous enzymes that are involved in mitochondrial energy metabolism (Wikipedia). Cardiolipin biosynthesis occurs mainly in the mitochondria, but there also exists an alternative synthesis route for CDP-diacylglycerol that takes place in the endoplasmic reticulum. This second route may supplement this pathway. All membrane-localized enzymes are coloured dark green in the image. First, dihydroxyacetone phosphate (or glycerone phosphate) from glycolysis is used by the cytosolic enzyme glycerol-3-phosphate dehydrogenase [NAD(+)] to synthesize sn-glycerol 3-phosphate. Second, the mitochondrial outer membrane enzyme glycerol-3-phosphate acyltransferase esterifies an acyl-group to the sn-1 position of sn-glycerol 3-phosphate to form 1-acyl-sn-glycerol 3-phosphate (lysophosphatidic acid or LPA). Third, the enzyme 1-acyl-sn-glycerol-3-phosphate acyltransferase converts LPA into phosphatidic acid (PA or 1,2-diacyl-sn-glycerol 3-phosphate) by esterifying an acyl-group to the sn-2 position of the glycerol backbone. PA is then transferred to the inner mitochondrial membrane to continue cardiolipin synthesis. Fourth, magnesium-dependent phosphatidate cytidylyltransferase catalyzes the conversion of PA into CDP-diacylglycerol. Fifth, CDP-diacylglycerol--glycerol-3-phosphate 3-phosphatidyltransferase synthesizes phosphatidylglycerophosphate (PGP). Sixth, phosphatidylglycerophosphatase and protein-tyrosine phosphatase dephosphorylates PGP to form phosphatidylglycerol (PG). Last, cardiolipin synthase catalyzes the synthesis of cardiolipin by transferring a phosphatidyl group from a second CDP-diacylglycerol to PG. It requires a divalent metal cation cofactor.